Cysteine metabolism in an organism or community that the file does not name
Subsystem of Kiwi (AsaLap/PlantGEMs), a genome-scale metabolic model of an organism or community that the file does not name. It holds 7 reactions and 29 genes.

- L-Serine_c + Acetyl-CoA => O-Acetyl-L-serine + CoA_c in the cytosol. serine O-acetyltransferase, putative (EC 2.3.1.30), encoded by PSS06040 or PSR85389 or PSS10431 or PSS24764 or PSS07361 or PSS07361 or PSR85389 or PSS06040 or PSS10431 or PSS24764.
- O-Acetyl-L-serine + Thiosulfate => S-Sulfo-L-cysteine + Acetate_c in the cytosol. pyridoxal-5'-phosphate-dependent enzyme, beta family protein (EC 2.5.1.47, 2.5.1.48), encoded by PSS06034 or PSS35744 or PSS19085 or PSS26718 or PSS19086 or PSS01695 or PSS04365 or PSS19087 or PSS33680 or PSS35134 or PSS33679 or PSS01695 or PSS35744 or PSS19085 or PSS26718 or PSS19086 or PSS04365 or PSS19087 or PSS19085 or PSS26718 or PSS19086 or PSS35744 or PSS19087 or PSS01695 or PSS19085 or PSS26718 or PSS19087 or PSS19085 or PSS19086 or PSS19087 or PSS26718.
- Mercaptopyruvate + NADH => 3-Mercaptolactate + NAD+ in the cytosol. L-lactate dehydrogenase, putative (EC 1.1.1.27), encoded by PSS11520 or PSS04061.
- Mercaptopyruvate + Glutamate => L-Cysteine + 2-Oxoglutarate_c in the cytosol. aspartate aminotransferase, cytoplasmic isozyme 2 / transaminase A (ASP4) (EC 2.6.1.1), encoded by PSS16348 or PSS05639 or PSS32735 or PSS01187 or PSR91250 or PSS34746 or PSR91861 or PSS01098 or PSS01187 or PSR91250 or PSS01187 or PSR91250 or PSR91861 or PSS01098 or PSS16348 or PSS01187 or PSR91250 or PSR91861 or PSS01098 or PSS05639.
- L-Cysteate + 2-Oxoglutarate_c <=> 3-Sulfopyruvate + Glutamate in the cytosol. aspartate aminotransferase, cytoplasmic isozyme 2 / transaminase A (ASP4) (EC 2.6.1.1), encoded by PSS16348 or PSS05639 or PSS32735 or PSS01187 or PSR91250 or PSS34746 or PSR91861 or PSS01098 or PSS01187 or PSR91250 or PSS01187 or PSR91250 or PSR91861 or PSS01098 or PSS16348 or PSS01187 or PSR91250 or PSR91861 or PSS01098 or PSS05639.
- 3-Sulfino-L-alanine + 2-Oxoglutarate_c => 3-Sulfinylpyruvate + Glutamate in the cytosol. aspartate aminotransferase, cytoplasmic isozyme 2 / transaminase A (ASP4) (EC 2.6.1.1), encoded by PSS16348 or PSS05639 or PSS32735 or PSS01187 or PSR91250 or PSS34746 or PSR91861 or PSS01098 or PSS01187 or PSR91250 or PSS01187 or PSR91250 or PSR91861 or PSS01098 or PSS16348 or PSS01187 or PSR91250 or PSR91861 or PSS01098 or PSS05639.
- tRNA(Cys)_c + ATP_c + L-Cysteine => L-Cysteinyl-tRNA(Cys)_c + AMP_c + Pyrophosphate_c in the cytosol. tRNA synthetase class I (C) family protein (EC 6.1.1.16), encoded by PSR91146 or PSR88294 or PSS11177.

Genes: PSS06040, PSR85389, PSS10431, PSS24764, PSS07361, PSS16348, PSS05639, PSS32735, PSS01187, PSR91250, PSS34746, PSR91861, PSS01098, PSS11520, PSS04061, PSS06034, PSS35744, PSS19085, PSS26718, PSS19086, PSS01695, PSS04365, PSS19087, PSS33680, PSS35134, PSS33679, PSR91146, PSR88294, PSS11177